Fatty Acid  Biosynthesis in Klebsiella pneumoniae strain iKP_HM1190
Subsystem of iYL1228 strain model iKP_HM1190, a genome-scale metabolic model of Klebsiella pneumoniae strain iKP_HM1190. It holds 15 reactions and 3 genes.

- 1,2-Diacyl-sn-glycerol (didodecanoyl, n-C12:0) [periplasm] => 1,2-Diacyl-sn-glycerol (didodecanoyl, n-C12:0) [cytosol]. 1,2 diacylglycerol transport via flipping (periplasm to cytoplasm, n-C12:0), no gene assigned.
- 1,2-Diacyl-sn-glycerol (ditetradecanoyl, n-C14:0) [periplasm] => 1,2-Diacyl-sn-glycerol (ditetradecanoyl, n-C14:0) [cytosol]. 1,2 diacylglycerol transport via flipping (periplasm to cytoplasm, n-C14:0), no gene assigned.
- 1,2-Diacyl-sn-glycerol (ditetradec-7-enoyl, n-C14:1) [periplasm] => 1,2-Diacyl-sn-glycerol (ditetradec-7-enoyl, n-C14:1) [cytosol]. 1,2 diacylglycerol transport via flipping (periplasm to cytoplasm, n-C14:1), no gene assigned.
- 1,2-Diacyl-sn-glycerol (dihexadecanoyl, n-C16:0) [periplasm] => 1,2-Diacyl-sn-glycerol (dihexadecanoyl, n-C16:0) [cytosol]. 1,2 diacylglycerol transport via flipping (periplasm to cytoplasm, n-C16:0), no gene assigned.
- 1,2-Diacyl-sn-glycerol (dihexadec-9-enoyl, n-C16:1) [periplasm] => 1,2-Diacyl-sn-glycerol (dihexadec-9-enoyl, n-C16:1) [cytosol]. 1,2 diacylglycerol transport via flipping (periplasm to cytoplasm, n-C16:1), no gene assigned.
- 1,2-Diacyl-sn-glycerol (dioctadecanoyl, n-C18:0) [periplasm] => 1,2-Diacyl-sn-glycerol (dioctadecanoyl, n-C18:0) [cytosol]. 1,2 diacylglycerol transport via flipping (periplasm to cytoplasm, n-C18:0), no gene assigned.
- 1,2-Diacyl-sn-glycerol (dioctadec-11-enoyl, n-C18:1) [periplasm] => 1,2-Diacyl-sn-glycerol (dioctadec-11-enoyl, n-C18:1) [cytosol]. 1,2 diacylglycerol transport via flipping (periplasm to cytoplasm, n-C18:1), no gene assigned.
- 2 Acetyl-CoA <=> Acetoacetyl-CoA + CoA in the cytosol. Acetyl-CoA C-acetyltransferase (EC 2.3.1.9), encoded by KPHM_02631 or KPHM_04121 or KPHM_04831.
- Cardiolipin (tetradodecanoyl, n-C12:0) + H2O => H+ + 1,2-didodecanoyl-sn-glycerol 3-phosphate + Phosphatidylglycerol (didodecanoyl, n-C12:0) in the periplasm. Cardiolipin hydrolase (periplasm, n-C12:0), no gene assigned.
- Cardiolipin (tetratetradecanoyl, n-C14:0) + H2O => H+ + 1,2-ditetradecanoyl-sn-glycerol 3-phosphate + Phosphatidylglycerol (ditetradecanoyl, n-C14:0) in the periplasm. Cardiolipin hydrolase (periplasm, n-C14:0), no gene assigned.
- Cardiolipin (tetratetradec-7-enoyl, n-C14:1) + H2O => H+ + 1,2-ditetradec-7-enoyl-sn-glycerol 3-phosphate + Phosphatidylglycerol (ditetradec-7-enoyl, n-C14:1) in the periplasm. Cardiolipin hydrolase (periplasm, n-C14:1), no gene assigned.
- Cardiolipin (tetrahexadecanoyl, n-C16:0) + H2O => H+ + 1,2-dihexadecanoyl-sn-glycerol 3-phosphate + Phosphatidylglycerol (dihexadecanoyl, n-C16:0) in the periplasm. Cardiolipin hydrolase (periplasm, n-C16:0), no gene assigned.
- Cardiolipin (tetrahexadec-9-enoyl, n-C16:1) + H2O => H+ + 1,2-dihexadec-9-enoyl-sn-glycerol 3-phosphate + Phosphatidylglycerol (dihexadec-9-enoyl, n-C16:1) in the periplasm. Cardiolipin hydrolase (periplasm, n-C16:1), no gene assigned.
- Cardiolipin (tetraoctadecanoyl, n-C18:0) + H2O => H+ + 1,2-dioctadecanoyl-sn-glycerol 3-phosphate + Phosphatidylglycerol (dioctadecanoyl, n-C18:0) in the periplasm. Cardiolipin hydrolase (periplasm, n-C18:0), no gene assigned.
- Cardiolipin (tetraoctadec-11-enoyl, n-C18:1) + H2O => H+ + 1,2-dioctadec-11-enoyl-sn-glycerol 3-phosphate + Phosphatidylglycerol (dioctadec-11-enoyl, n-C18:1) in the periplasm. Cardiolipin hydrolase (periplasm, n-C18:1), no gene assigned.

Genes: KPHM_02631, KPHM_04121, KPHM_04831